Lipopolysaccharide biosynthesis in Fusobacterium necrophorum D12
Subsystem of AGORA 1.03 Fusobacterium necrophorum D12, a genome-scale metabolic model of Fusobacterium necrophorum D12. It holds 18 reactions and 22 genes.

1. LPS heptose kinase II (LPS core synthesis) (HEPK2)
   ATP + heptosyl-phospho-heptosyl-heptosyl-kdo2-lipidA -> ADP + H+ + phospho-heptosyl-phospho-heptosyl-heptosyl-kdo2-lipidA  (cytosol)
   Genes: 556263.3.peg.193 or 556263.3.peg.405

2. 3-deoxy-D-manno-octulosonic-acid 8-phosphate synthease, reversible (KDOPSr)
   D-Arabinose 5-phosphate + H2O + Phosphoenolpyruvate <-> 3-Deoxy-D-manno-octulosonate 8-phosphate + phosphate  (cytosol)
   Genes: 556263.3.peg.1612

3. 3-deoxy-manno-octulosonate-8-phosphatase (KDOPP), EC 3.1.3.45
   H2O + 3-Deoxy-D-manno-octulosonate 8-phosphate -> 3-Deoxy-D-manno-2-octulosonate + phosphate  (cytosol)
   Genes: 556263.3.peg.1694

4. 3-deoxy-manno-octulosonate cytidylyltransferase (KDOCT2), EC 2.7.7.38
   CTP + 3-Deoxy-D-manno-2-octulosonate -> CMP-3-deoxy-D-manno-octulosonate + Diphosphate  (cytosol)
   Genes: 556263.3.peg.775

5. 3-deoxy-D-manno-octulosonic acid transferase (CDOSKT)
   CMP-3-deoxy-D-manno-octulosonate + KDO-lipid IV(A) <-> CMP + H+ + KDO(2)-lipid IV(A)  (cytosol)
   Genes: 556263.3.peg.1140 and 556263.3.peg.1141

6. Endotoxin Synthesis (lauroyl transferase) (EDTXS1), EC 2.3.1.241
   Dodecanoyl-ACP (n-C12:0ACP) + KDO(2)-lipid IV(A) -> acyl carrier protein + KDO(2)-lipid IV(A) with laurate  (cytosol)
   Genes: 556263.3.peg.1916

7. 3-deoxy-D-manno-octulosonic acid transferase (MOAT), EC 2.4.99.12
   CMP-3-deoxy-D-manno-octulosonate + 2,3,23-Tetrakis(beta-hydroxymyristoyl)-D-glucosaminyl-1,6-beta-D-glucosamine 1,4-bisphosphate -> CMP + H+ + KDO-lipid IV(A)  (cytosol)
   Genes: 556263.3.peg.1140 and 556263.3.peg.1141

8. sedoheptulose 7-phosphate isomerase (reversible) (S7PIr)
   Sedoheptulose 7-phosphate <-> D-Glycero-D-manno-heptose 7-phosphate  (cytosol)
   Genes: 556263.3.peg.1590

9. D-glycero-D-manno-heptose 7-phosphate kinase (GMHEPK)
   ATP + D-Glycero-D-manno-heptose 7-phosphate -> ADP + D-Glycero-D-manno-heptose 1,7-bisphosphate + H+  (cytosol)
   Genes: 556263.3.peg.1517 or 556263.3.peg.618

10. D-glycero-D-manno-heptose 1,7-bisphosphate phosphatase (GMHEPPA)
   D-Glycero-D-manno-heptose 1,7-bisphosphate + H2O -> D-Glycero-D-manno-heptose 1-phosphate + phosphate  (cytosol)
   Genes: 556263.3.peg.416

11. D-glycero-D-manno-hepose 1-phosphate adenyltransferase (GMHEPAT), EC 2.7.7.70
   ATP + D-Glycero-D-manno-heptose 1-phosphate + H+ -> ADP-D-glycero-D-manno-heptose + Diphosphate  (cytosol)
   Genes: 556263.3.peg.1517 or 556263.3.peg.618

12. ADP-D-glycero-D-manno-heptose epimerase (AGMHE), EC 5.1.3.20
   ADP-D-glycero-D-manno-heptose -> ADP-L-glycero-D-manno-heptose  (cytosol)
   Genes: 556263.3.peg.828

13. heptosyltransferase II (LPS core synthesis) (HEPT2), EC 2
   ADP-L-glycero-D-manno-heptose + heptosyl-kdo2-lipidA -> ADP + H+ + heptosyl-heptosyl-kdo2-lipidA  (cytosol)
   Genes: 556263.3.peg.403 and 556263.3.peg.404 and 556263.3.peg.406

14. dTDP-4-dehydrorhamnose reductase, reversible (TDPDRRr)
   dTDP-4-dehydro-6-deoxy-L-mannose(2-) + H+ + NADPH <-> dTDP-L-rhamnose + NADP+  (cytosol)
   Genes: 556263.3.peg.202

15. UDP-3-O-acetylglucosamine deacetylase (UHGADA), EC 3.5.1.108
   H2O + UDP-3-O-(3-hydroxytetradecanoyl)-N-acetylglucosamine -> acetate + UDP-3-O-(3-hydroxytetradecanoyl)-D-glucosamine  (cytosol)
   Genes: 556263.3.peg.1418

16. UDP-3-O-(3-hydroxymyristoyl)glucosamine acyltransferase (U23GAAT), EC 2.3.1.191
   (R)-3-Hydroxytetradecanoyl-[acyl-carrier protein] + UDP-3-O-(3-hydroxytetradecanoyl)-D-glucosamine -> acyl carrier protein + H+ + UDP-2,3-bis(3-hydroxytetradecanoyl)glucosamine  (cytosol)
   Genes: 556263.3.peg.1373

17. Lipid A disaccaride synthase (LPADSS), EC 2.4.1.182
   2,3-Bis(3-hydroxytetradecanoyl)-beta-D-glucosaminyl 1-phosphate + UDP-2,3-bis(3-hydroxytetradecanoyl)glucosamine -> H+ + Lipid A Disaccharide + UDP  (cytosol)
   Genes: 556263.3.peg.1422 and 556263.3.peg.1423

18. Tetraacyldisaccharide 4kinase (TDSK), EC 2.7.1.130
   ATP + Lipid A Disaccharide -> ADP + H+ + 2,3,23-Tetrakis(beta-hydroxymyristoyl)-D-glucosaminyl-1,6-beta-D-glucosamine 1,4-bisphosphate  (cytosol)
   Genes: 556263.3.peg.145